Transport in an organism or community that the file does not name
Subsystem of Variovorax (asaldivar93/cobra), a genome-scale metabolic model of an organism or community that the file does not name. It holds 122 reactions and 275 genes.
The model file names no subsystems; reactions are grouped by the subsystem or pathway that their identifiers have in BiGG, VMH, KEGG or MetaCyc, so a group may be only a fragment of its pathway.

1. _RXN_16650_Vaax
   C6 [cytosol] <-> CPD-17927 [periplasm] + Di trans poly cis Undecaprenyl diphosphate [periplasm]
   Genes: EG10748 or EG10605 or G7322 or G7668

2. _1852_RXN_Vaax
   Ubiquinone [intramembrane] + 2 Hydroxidodioxidosulfidosulfate(1-) [cytosol] -> Tetrathionate [cytosol] + Ubiquinol [intramembrane]
   Genes: G-9553 or G-9552

3. _DIHYDROOROTATE_DEHYDROGENASE_RXN_Vaax
   (S)-Dihydroorotate [cytosol] + Ubiquinone [intramembrane] <-> Ubiquinol [intramembrane] + Orotate [cytosol]
   Genes: EG10807 or AT5G23300

4. _L_LACTDEHYDROGFMN_RXN_Vaax
   L-Lactate [cytosol] + Ubiquinone [intramembrane] -> Ubiquinol [intramembrane] + Pyruvate [cytosol]
   Genes: EG11963

5. _EX_PYRUVATE_Vaax
   PYRUVATE [extracellular] <-> Pyruvate [cytosol]

6. _RXN_20917_Vaax
   D-Lactate [cytosol] + Ubiquinone [intramembrane] -> Ubiquinol [intramembrane] + Pyruvate [cytosol]

7. _RXN0_6373_Vaax
   D-Glucose [cytosol] + Ubiquinone [intramembrane] <-> Ubiquinol [intramembrane] + D Glucono 1 5 lactone [cytosol]
   Genes: EG10369

8. _RXN66_550_Vaax
   Ubiquinone [intramembrane] + ETF-Reduced [cytosol] <-> Ubiquinol [intramembrane] + ETF-Oxidized [cytosol] + PROTON cy [cytosol]
   Genes: HS10326

9. _RXN_9558_Vaax
   NADH [cytosol] + PROTON cy [cytosol] + a ( 2-trans-11-cis)-octadeca-2,11-dienoyl-[acyl-carrier protein] [cytosol] <-> Cis-octadec-11-enoyl-[acyl-carrier protein] (n-C18:1) [periplasm] + NAD+ [cytosol]
   Genes: EG11528

10. _NICOTINATE_DEHYDROGENASE_RXN_Vaax
   Nicotinate [cytosol] + 2 Cytochromes-C-Oxidized [periplasm] + H2O [cytosol] <-> 6-Hydroxynicotinate [cytosol] + 2 PROTON cy [cytosol] + 2 a reduced c-type cytochrome [periplasm]
   Genes: G1G01-4212 or G1G01-4213

11. _CYTOCHROME_C_OXIDASE_RXN_Vaax
   8 PROTON cy [cytosol] + O2 [cytosol] + 4 a reduced c-type cytochrome [periplasm] -> 4 PROTON pe [periplasm] + 2 H2O [cytosol] + 4 Cytochromes-C-Oxidized [periplasm]
   Genes: G-80517 or G-80518 or G-80513 or G-80514 or G-80515 or G-80516 or AT4G37830 or AT2G47380 or AT3G15640 or AT1G80230 or ATMG00730 or ATMG00160 or ATMG01360 or Q0045 or Q0250 or Q0275 or YGL187C or YNL052W or YHR051W or YMR256C or YLR395C or YDL067C or YLR038C or YGL191W or BSU14920 or BSU14910 or BSU14900 or BSU14890 or HS00026 or HS00027 or HS00028 or HS05494 or HS11312 or HS06090 or HS03462 or HS05010 or HS09158 or HS03606 or HS05498 or HS05077 or HS11040 or HS08711 or G-12464 or G-12465 or G-12466

12. _RXN_2861_Vaax
   2 Cytochromes-C-Oxidized [periplasm] + Methanol [periplasm] -> 2 a reduced c-type cytochrome [periplasm] + Formaldehyde [cytosol] + 2 PROTON cy [cytosol]
   Genes: G-2982 or G-2981 or G-2984 or G-2983 or G-2988 or G-2987

13. _METHANE_MONOOXYGENASE_RXN_Vaax
   Methane [periplasm] + NADH [cytosol] + O2 [cytosol] + PROTON cy [cytosol] -> Methanol [cytosol] + NAD+ [cytosol] + H2O [cytosol]
   Genes: G-2923 or G-2922 or G-2921 or G-2924 or G-2925 or G-2926 or G-2932 or G-2931 or G-2930 or G-2929 or G-2928 or G-2927 Closed in the default model.

14. _RXN_19739_Vaax
   3'-phosphoadenosine 5'-{3-[(3R)-4-({3-[(2-{[(2E)-4-carboxybut-2-enoyl]sulfanyl}ethyl)amino]-3-oxopropyl}amino)-3-hydroxy-2,2-dimethyl-4-oxobutyl] dihydrogen diphosphate} [cytosol] + PROTON cy [cytosol] + Sodium [cytosol] -> CO2 [cytosol] + Crotonoyl-CoA [cytosol] + Sodium [periplasm]
   Genes: G-637 or G-636 or G-635 or G-634

15. _NADH_DEHYDROG_A_RXN_Vaax
   Ubiquinone [intramembrane] + NADH [cytosol] + 5 PROTON cy [cytosol] <-> NAD+ [cytosol] + Ubiquinol [intramembrane] + 4 PROTON pe [periplasm]
   Genes: AT4G20150 or AT2G31490 or AT2G27730 or AT2G42310 or AT3G57785 or AT5G63510 or AT3G48680 or AT1G47260 or AT5G66510 or AT3G47930 or ATMG00516 or ATMG01120 or ATMG00665 or ATMG00513 or ATMG00060 or ATMG00510 or AT1G49140 or ATMG00070 or AT5G52840 or AT3G08610 or AT2G47690 or AT4G16450 or AT2G02050 or AT3G12260 or AT3G03100 or AT2G33220 or AT5G67590 or AT5G11770 or AT1G79010 or AT4G02580 or AT2G20360 or AT5G08530 or AT5G37510 or SYNPCC7942_1743 or SYNPCC7942_1344 or SYNPCC7942_1182 or SYNPCC7942_1181 or SYNPCC7942_1982 or SYNPCC7942_2234 or SYNPCC7942_0413 or SYNPCC7942_1345 or SYNPCC7942_1346 or SYNPCC7942_1180 or SYNPCC7942_1415 or SYNPCC7942_1343 or SYNPCC7942_1976 or SYNPCC7942_1977 or SYNPCC7942_2092 or SYNPCC7942_2091 or SYNPCC7942_2093 or SYNPCC7942_2094 or HS08459 or HS11253 or HS09641 or HS03332 or HS03864 or HS07258 or HS09799 or HS09048 or G66-32694 or HS08339 or HS00422 or HS00036 or HS00035 or HS00034 or HS00033 or HS00032 or HS00031 or HS00030 or HS00112 or HS05364 or HS03370 or HS16402 or HS05385 or HS06589 or HS04297 or HS09632 or HS00037 or HS05206 or G66-33023 or HS10204 or HS05539 or HS04875 or HS14193 or HS06786 or HS07466 or HS09335 or HS01908 or HS09208 or HS06175 or HS00843 or HS04271 or HS01679 or HS09306 or HS03223 or HS07729 or EG12083 or EG12084 or EG12086 or EG11774 or EG12087 or EG12089 or EG12093 or EG11773 or EG12092 or EG12091 or EG12090 or EG12088 or EG12082

16. _ATP_cy_syn_Vaax
   ADP [cytosol] + Phosphate [cytosol] + 4 PROTON pe [periplasm] -> ATP [cytosol] + H2O [cytosol] + 3 PROTON cy [cytosol]

17. _TRANS_RXN0_226_Vaax
   PROTON pe [periplasm] + N-(N-acetyl-4-O-(2-(acetylamino)-2-deoxy-beta-D-glucopyranosyl)-1,6-anhydro-beta-muramoyl)-L-alanyl-D-gamma-glutamyl-(6R)-6-carboxy-L-lysyl-D-alanine [periplasm] <-> PROTON cy [cytosol] + N-(N-acetyl-4-O-(2-(acetylamino)-2-deoxy-beta-D-glucopyranosyl)-1,6-anhydro-beta-muramoyl)-L-alanyl-D-gamma-glutamyl-(6R)-6-carboxy-L-lysyl-D-alanine [cytosol]
   Genes: EG12183

18. _EX_Pi_Vaax
   PROTON pe [periplasm] + Phosphate [extracellular] -> PROTON cy [cytosol] + Phosphate [cytosol]

19. _EX_FE_2_Vaax
   Fe2+ [extracellular] + PROTON pe [periplasm] -> Fe2+ [cytosol] + PROTON cy [cytosol]

20. _EX_NA__Vaax
   Sodium [extracellular] + PROTON pe [periplasm] -> Sodium [cytosol] + PROTON cy [cytosol]

21. _EX_MG_2_Vaax
   Magnesium [extracellular] + PROTON pe [periplasm] -> Magnesium [cytosol] + PROTON cy [cytosol]

22. _EX_CO_2_Vaax
   Co2+ [extracellular] + PROTON pe [periplasm] -> Co2+ [cytosol] + PROTON cy [cytosol]

23. _EX_CL__Vaax
   Chloride [extracellular] + PROTON pe [periplasm] -> Chloride [cytosol] + PROTON cy [cytosol]

24. _SULFITE_DEHYDROGENASE_RXN_Vaax
   2 Cytochromes-C-Oxidized [periplasm] + Sulfite [cytosol] + H2O [cytosol] -> 2 a reduced c-type cytochrome [periplasm] + 2 PROTON cy [cytosol] + Sulfate [cytosol]
   Genes: G-9518 or G-9517

25. _HAONITRO_RXN_Vaax
   Hydroxylamine [cytosol] + H2O [cytosol] + 4 Cytochromes-C-Oxidized [periplasm] -> 4 a reduced c-type cytochrome [periplasm] + 5 PROTON cy [cytosol] + Nitrite [cytosol]
   Genes: G-17991 or G-3842 or G-3841 or G-15259 or G-15258 or G-2864

26. _TRANS_RXN0_239_Vaax
   Nitrate [periplasm] + Nitrite [cytosol] <-> Nitrate [cytosol] + Nitrite [periplasm]
   Genes: EG10642 or EG12153

27. _RXN_11236_Vaax
   Nitrate [cytosol] + Ubiquinol [intramembrane] -> Ubiquinone [intramembrane] + Nitrite [cytosol] + H2O [cytosol]
   Genes: G-252 or G-251 or G-10240 Closed in the default model.

28. _11022_RXN_Vaax
   2 Cytochromes-C-Oxidized [periplasm] + Ubiquinol [intramembrane] -> Ubiquinone [intramembrane] + 2 a reduced c-type cytochrome [periplasm] + 4 PROTON pe [periplasm]
   Genes: GQT-5779 or GQT-5777 or GQT-5778 or GQT-5776 or AT3G02090 or AT1G51980 or AT5G13430 or AT3G27240 or ATMG00220 or G-15262 or G3O-31243 or HS00029 or HS11349 or HS09867 or HS00277 or HS06753 or HS10708 or HS08128 or HS09077 or HS15855 or HS05111

29. _EX_CH4_Vaax
   Methane [extracellular] <-> Methane [periplasm]

30. _RXN_12219_Vaax
   Methane [periplasm] + Ubiquinol [intramembrane] + O2 [cytosol] -> Ubiquinone [intramembrane] + Methanol [periplasm] + H2O [periplasm]
   Genes: G-2941 or G-2943 or G-2945 Closed in the default model.

31. _EX_METOH_1_Vaax
   Methanol [periplasm] -> Methanol [cytosol] Closed in the default model.

32. _EX_METOH_Vaax
   Methanol [extracellular] -> Methanol [periplasm] Closed in the default model.

33. _EX_O2_Vaax
   O2 [extracellular] <-> O2 [cytosol]

34. _EX_NO3_1_Vaax
   Nitrate [extracellular] <-> Nitrate [periplasm]

35. _EX_NO3_Vaax
   Nitrate [periplasm] + ATP [cytosol] + H2O [cytosol] -> Nitrate [cytosol] + ADP [cytosol] + Phosphate [cytosol] + PROTON cy [cytosol]

36. _EX_SO4_Vaax
   Sulfate [extracellular] + ATP [cytosol] + H2O [cytosol] -> Sulfate [cytosol] + ADP [cytosol] + Phosphate [cytosol] + PROTON cy [cytosol]

37. _DALA_Vaax
   D-Alanine [periplasm] <-> D-Alanine [cytosol]

38. _starch_Vaax
   cyclodextrin [extracellular] <-> cyclodextrin [cytosol]

39. _TRANS_RXN_161_Vaax
   Hpr-pi-phospho-L-histidines [cytosol] + Galactitol [periplasm] -> Galactitol 1-phosphate [cytosol] + Hpr-Histidine [cytosol]
   Genes: EG12414 or EG12415 or EG12416

40. _RXN_18028_Vaax
   Teichoic-P-Gro-Glc [cytosol] + ATP [cytosol] + H2O [cytosol] -> Teichoic-P-Gro-Glc [periplasm] + ADP [cytosol] + Phosphate [cytosol] + PROTON cy [cytosol]
   Genes: BSU35710 or BSU35700

41. _6_3_2_16_RXN_Vaax
   1-Phosphatidyl-2-O-D-Ala-Glycerol [periplasm] + Teichoic-P-Gro-Glc [periplasm] <-> 4-O-[{2-D-alanyl-(2R)-glycerophospho}n-((2R)-glycerylphospho)]-N-acetyl-beta-D-mannosaminyl-(1->4)-N-acetyl-alpha-D-glucosaminyl-diphospho-ditrans,octacis-undecaprenol [periplasm] + 1,2-diacyl-sn-glycero-3-phospho-(1'-sn-glycerol) [cytosol]
   Genes: BSU38510

42. _TEICHOICSYN8_RXN_Vaax
   C6 [cytosol] + 4-O-[{2-D-alanyl-(2R)-glycerophospho}n-((2R)-glycerylphospho)]-N-acetyl-beta-D-mannosaminyl-(1->4)-N-acetyl-alpha-D-glucosaminyl-diphospho-ditrans,octacis-undecaprenol [periplasm] + H2O [periplasm] -> (2Z,6Z,10Z,14Z,18Z,22Z,26Z,30Z,34E,38E)-3,7,11,15,19,23,27,31,35,39,43-undecamethyltetratetraconta-2,6,10,14,18,22,26,30,34,38,42-undecaen-1-yl phosphate [cytosol] + Gro-P-Teichoic-peptidoglycan [periplasm] + 2 PROTON pe [periplasm] + Di trans poly cis Undecaprenyl diphosphate [periplasm]
   Genes: BSU35840 or BSU35650 or BSU35520

43. _RXN_18013_Vaax
   D-Ala-DltC [cytosol] + 1,2-diacyl-sn-glycero-3-phospho-(1'-sn-glycerol) [cytosol] -> 1-Phosphatidyl-2-O-D-Ala-Glycerol [periplasm] + D-alanine-carrier-protein [cytosol]
   Genes: G-44675 or BSU38530 or G-44692 or G-44722

44. _RXN1G_474_Vaax
   ATP [cytosol] + CPD1G-1354 [cytosol] + H2O [cytosol] -> ADP [cytosol] + CPD1G-1354 [periplasm] + Phosphate [cytosol] + PROTON cy [cytosol]
   Genes: G185E-5445

45. _RXN1G_473_Vaax
   ATP [cytosol] + CPD1G-1353 [cytosol] + H2O [cytosol] -> ADP [cytosol] + CPD1G-1353 [periplasm] + Phosphate [cytosol] + PROTON cy [cytosol]
   Genes: G185E-5445

46. _RXN1G_472_Vaax
   ATP [cytosol] + CPD1G-1346 [cytosol] + H2O [cytosol] -> ADP [cytosol] + CPD1G-1346 [periplasm] + Phosphate [cytosol] + PROTON cy [cytosol]
   Genes: G185E-5445

47. _RXN1G_470_Vaax
   ATP [cytosol] + CPD1G-1345 [cytosol] + H2O [cytosol] -> ADP [cytosol] + CPD1G-1345 [periplasm] + Phosphate [cytosol] + PROTON cy [cytosol]
   Genes: G185E-5445

48. _RXN1G_137_Vaax
   ATP [cytosol] + CPD1G-1344 [cytosol] + H2O [cytosol] -> ADP [cytosol] + CPD1G-1344 [periplasm] + Phosphate [cytosol] + PROTON cy [cytosol]
   Genes: G185E-5445

49. _EX_L_ALPHA_ALANINE_Vaax
   L-ALPHA-ALANINE [extracellular] <-> L-Alanine [cytosol]

50. _EX_ARG_Vaax
   ARG [extracellular] <-> L-Arginine [cytosol]

51. _EX_ASN_Vaax
   ASN [extracellular] <-> L-Asparagine [cytosol]

52. _EX_L_ASPARTATE_Vaax
   L-ASPARTATE [extracellular] <-> 1-deoxy-1-(N6-lysino)-D-fructose [cytosol]

53. _EX_CYS_Vaax
   CYS [extracellular] <-> L-Cysteine [cytosol]

54. _EX_GLT_Vaax
   GLT [extracellular] <-> L-Glutamate [cytosol]

55. _EX_GLN_Vaax
   GLN [extracellular] <-> L-Glutamine [cytosol]

56. _EX_HIS_Vaax
   HIS [extracellular] <-> L-Histidine [cytosol]

57. _EX_GLY_Vaax
   GLY [extracellular] <-> Glycine [cytosol]

58. _GLY_Vaax
   Glycine [cytosol] <-> Glycine [periplasm]

59. _EX_ILE_Vaax
   ILE [extracellular] <-> L-Isoleucine [cytosol]

60. _EX_LEU_Vaax
   LEU [extracellular] <-> L-Leucine [cytosol]

61. _EX_LYS_Vaax
   LYS [extracellular] <-> L-Lysine [cytosol]

62. _EX_PHE_Vaax
   PHE [extracellular] <-> L-Phenylalanine [cytosol]

63. _EX_PRO_Vaax
   PRO [extracellular] <-> L-Proline [cytosol]

64. _EX_SER_Vaax
   SER [extracellular] <-> L-Serine [cytosol]

65. _EX_THR_Vaax
   THR [extracellular] <-> L-Threonine [cytosol]

66. _EX_TRP_Vaax
   TRP [extracellular] <-> L-Tryptophan [cytosol]

67. _EX_TYR_Vaax
   TYR [extracellular] <-> L-Tyrosine [cytosol]

68. _EX_VAL_Vaax
   VAL [extracellular] <-> L-Valine [cytosol]

69. _EX_RIBOSE_5P_Vaax
   RIBOSE-5P [extracellular] <-> D-Ribose 5-phosphate [cytosol]

70. _EX_FRUCTOSE_16_DIPHOSPHATE_Vaax
   FRUCTOSE-16-DIPHOSPHATE [extracellular] <-> 1,6-di-O-phosphono-beta-D-fructofuranose [cytosol]

71. _EX_FRUCTOSE_6P_Vaax
   FRUCTOSE-6P [extracellular] <-> Beta-D-Fructose 6-phosphate [cytosol]

72. _EX_GAP_Vaax
   GAP [extracellular] <-> Glyceraldehyde 3-phosphate [cytosol]

73. _EX_CPD_2961_Vaax
   CPD-2961 [extracellular] <-> 6-Phospho-D-gluconate [cytosol]

74. _EX_2_KETO_3_DEOXY_6_P_GLUCONATE_Vaax
   2-KETO-3-DEOXY-6-P-GLUCONATE [extracellular] <-> 2-Dehydro-3-deoxy-D-gluconate 6-phosphate [cytosol]

75. _EX_G3P_Vaax
   G3P [extracellular] <-> 3-Phospho-D-glycerate [cytosol]

76. _EX_PHOSPHO_ENOL_PYRUVATE_Vaax
   PHOSPHO-ENOL-PYRUVATE [extracellular] <-> Phosphoenolpyruvate [cytosol]

77. _EX_ACETYL_COA_Vaax
   ACETYL-COA [extracellular] <-> Acetyl-CoA [cytosol]

78. _EX_SUC_Vaax
   SUC [extracellular] <-> Succinate [cytosol]

79. _R601_RXN_Vaax
   Fumarate [cytosol] + Menaquinol [intramembrane] <-> Menaquinone [intramembrane] + Succinate [cytosol]
   Genes: EG10330 or EG10331 or EG10332 or EG10333 or HP0193 or HP0192 or HP0191

80. _RXNI_3_Vaax
   L-Malate [cytosol] + Menaquinone [intramembrane] -> Menaquinol [intramembrane] + Oxaloacetate [cytosol]
   Genes: HP0086

81. _EX_Menaquinols_Vaax
   Menaquinols [extracellular] <-> Menaquinol [intramembrane]

82. _RXN0_6259_Vaax
   3 Menaquinone [intramembrane] + Protoporphyrinogen IX [cytosol] -> Protoporphyrin [cytosol] + 3 Menaquinol [intramembrane]
   Genes: EG11485

83. _SUCCINATE_DEHYDROGENASE_UBIQUINONE_RXN_Vaax
   Succinate [cytosol] + Ubiquinone [intramembrane] -> Ubiquinol [intramembrane] + Fumarate [cytosol]
   Genes: EG10934 or EG10933 or EG10932 or EG10931 or YDR178W or YKL141W or YKL148C or YLL041C or HS04095 or HS01106 or HS07690 or HS07014 or AT5G66760 or AT5G40650 or AT5G09600 or AT4G32210 or AT2G46505 or AT1G47420 or AT1G08480 or AT5G62575 or AT3G47833 or AT2G46390

84. _EX_FUM_Vaax
   FUM [extracellular] <-> Fumarate [cytosol]

85. _EX_MAL_Vaax
   MAL [extracellular] <-> L-Malate [cytosol]

86. _MALATE_DEHYDROGENASE_ACCEPTOR_RXN_Vaax
   L-Malate [cytosol] + Ubiquinone [intramembrane] -> Ubiquinol [intramembrane] + Oxaloacetate [cytosol]
   Genes: EG12069

87. _EX_CIT_Vaax
   CIT [extracellular] <-> Citrate [cytosol]

88. _EX_GLYCERATE_Vaax
   GLYCERATE [extracellular] <-> (R)-Glycerate [cytosol]

89. _EX_PPI_Vaax
   PPI [extracellular] <-> Diphosphate [cytosol]

90. _EX_THIAMINE_PYROPHOSPHATE_Vaax
   THIAMINE-PYROPHOSPHATE [extracellular] <-> Thiamine diphosphate [cytosol]

91. _EX_RIBOFLAVIN_Vaax
   RIBOFLAVIN [extracellular] <-> Riboflavin [cytosol]

92. _EX_ADENOSYLCOBALAMIN_Vaax
   ADENOSYLCOBALAMIN [extracellular] <-> Adenosylcobalamin [cytosol]

93. _EX_Ubiquinols_Vaax
   Ubiquinols [extracellular] <-> Ubiquinol [intramembrane]

94. _EX_CO_A_Vaax
   CO-A [extracellular] <-> CoA [cytosol]

95. _EX_FMN_Vaax
   FMN [extracellular] <-> FMN [cytosol]

96. _EX_10_FORMYL_THF_Vaax
   10-FORMYL-THF [extracellular] <-> 10-Formyltetrahydrofolate [cytosol]

97. _EX_FAD_Vaax
   FAD [extracellular] <-> FAD [cytosol]

98. _EX_GLUTATHIONE_Vaax
   GLUTATHIONE [extracellular] <-> Reduced glutathione [cytosol]

99. _EX_2_OCTAPRENYLPHENOL_Vaax
   2-OCTAPRENYLPHENOL [extracellular] <-> 2-Octaprenylphenol [cytosol]

100. _EX_METHYLENE_THF_Vaax
   METHYLENE-THF [extracellular] <-> 5,10-Methylenetetrahydrofolate [cytosol]

101. _EX_PYRIDOXAL_PHOSPHATE_Vaax
   PYRIDOXAL_PHOSPHATE [extracellular] <-> Pyridoxal 5'-phosphate [cytosol]

102. _EX_S_ADENOSYLMETHIONINE_Vaax
   S-ADENOSYLMETHIONINE [extracellular] <-> (S)-S-adenosyl-L-methionine [cytosol]

103. _ADOMET_DMK_METHYLTRANSFER_RXN_Vaax
   2-Demethylmenaquinol 8 [cytosol] + (S)-S-adenosyl-L-methionine [cytosol] -> S-Adenosyl-L-homocysteine [cytosol] + PROTON cy [cytosol] + Menaquinol [intramembrane]
   Genes: EG11473

104. _DHHB_MELTRANSFER_RXN_Vaax
   2-Octaprenyl-3-methyl-5-hydroxy-6-methoxy-1,4-benzoquinol [cytosol] + (S)-S-adenosyl-L-methionine [cytosol] -> S-Adenosyl-L-homocysteine [cytosol] + Ubiquinol [intramembrane] + PROTON cy [cytosol]

105. _EX_THF_Vaax
   THF [extracellular] <-> 5,6,7,8-Tetrahydrofolate [cytosol]

106. _EX_PROTOHEME_Vaax
   PROTOHEME [extracellular] <-> Protoheme [cytosol]

107. _EX_GDP_MANNOSE_Vaax
   GDP-MANNOSE [extracellular] <-> GDP-D-mannose [cytosol]

108. _EX_Glycogens_Vaax
   Glycogens [extracellular] <-> Glycogen [cytosol]

109. _EX_SUCROSE_Vaax
   SUCROSE [extracellular] <-> Sucrose [cytosol]

110. _EX_HYDROGEN_MOLECULE_Vaax
   HYDROGEN-MOLECULE [extracellular] <-> H2 [cytosol]

111. _EX_ETOH_Vaax
   ETOH [extracellular] <-> Ethanol [cytosol]

112. _EX_PROPIONATE_Vaax
   PROPIONATE [extracellular] <-> CH3-CH2-COO(-) [cytosol]

113. _EX_PROPANE_1_2_DIOL_Vaax
   PROPANE-1-2-DIOL [extracellular] <-> (S)-Propane-1,2-diol [cytosol]

114. _EX_CPD_10353_Vaax
   CPD-10353 [extracellular] <-> R Acetoin [cytosol]

115. _EX_BUTANEDIOL_Vaax
   BUTANEDIOL [extracellular] <-> (2R,3R)-butane-2,3-diol [cytosol]

116. _EX_FORMATE_Vaax
   FORMATE [extracellular] <-> Formate [cytosol]

117. _EX_CARBON_DIOXIDE_Vaax
   CARBON-DIOXIDE [extracellular] <-> CO2 [cytosol]

118. _EX_ACET_Vaax
   ACET [extracellular] <-> Acetate [cytosol]

119. _EX_BUTYRIC_ACID_Vaax
   BUTYRIC_ACID [extracellular] <-> 1-butanoate [cytosol]

120. _EX_CARBON_MONOXIDE_Vaax
   CARBON-MONOXIDE [extracellular] <-> Carbon monoxide [cytosol]

121. _EX_PUTRESCINE_Vaax
   PUTRESCINE [extracellular] <-> Putrescine [cytosol]

122. _EX_Poly_Hydroxybutyrate_Vaax
   Poly-Hydroxybutyrate [extracellular] <-> PHB [cytosol]

Genes: EG11528, EG10748, EG10605, G7322, G7668, G-2941, G-2943, G-2945, G-2982, G-2981, G-2984, G-2983, G-2988, G-2987, G-9518, G-9517, G1G01-4212, G1G01-4213, G-9553, G-9552, HP0086, BSU35840, BSU35650, BSU35520, EG11473, G-2923, G-2922, G-2921, G-2924, G-2925, G-2926, G-2932, G-2931, G-2930, G-2929, G-2928, G-2927, EG12069, EG10807, AT5G23300, EG11963, EG11485, G-17991, G-3842, G-3841, G-15259, G-15258, G-2864, EG10330, EG10331, EG10332, EG10333, HP0193, HP0192, HP0191, EG10369, G-252, G-251, G-10240, G-637, G-636, G-635, G-634, GQT-5779, GQT-5777, GQT-5778, GQT-5776, AT3G02090, AT1G51980, AT5G13430, AT3G27240, ATMG00220, G-15262, G3O-31243, HS00029, HS11349, HS09867, HS00277, HS06753, HS10708, HS08128, HS09077, HS15855, HS05111, EG10934, EG10933, EG10932, EG10931, YDR178W, YKL141W, YKL148C, YLL041C, HS04095, HS01106, HS07690, HS07014, AT5G66760, AT5G40650, AT5G09600, AT4G32210, AT2G46505, AT1G47420, AT1G08480, AT5G62575, AT3G47833, AT2G46390, G-80517, G-80518, G-80513, G-80514, G-80515, G-80516, AT4G37830, AT2G47380, AT3G15640, AT1G80230, ATMG00730, ATMG00160, ATMG01360, Q0045, Q0250, Q0275, YGL187C, YNL052W, YHR051W, YMR256C, YLR395C, YDL067C, YLR038C, YGL191W, BSU14920, BSU14910, BSU14900, BSU14890, HS00026, HS00027, HS00028, HS05494, HS11312, HS06090, HS03462, HS05010, HS09158, HS03606, HS05498, HS05077, HS11040, HS08711, G-12464, G-12465, G-12466, AT4G20150, AT2G31490, AT2G27730, AT2G42310, AT3G57785, AT5G63510, AT3G48680, AT1G47260, AT5G66510, AT3G47930, ATMG00516, ATMG01120, ATMG00665, ATMG00513, ATMG00060, ATMG00510, AT1G49140, ATMG00070, AT5G52840, AT3G08610, AT2G47690, AT4G16450, AT2G02050, AT3G12260, AT3G03100, AT2G33220, AT5G67590, AT5G11770, AT1G79010, AT4G02580, AT2G20360, AT5G08530, AT5G37510, SYNPCC7942_1743, SYNPCC7942_1344, SYNPCC7942_1182, SYNPCC7942_1181, SYNPCC7942_1982, SYNPCC7942_2234, SYNPCC7942_0413, SYNPCC7942_1345, SYNPCC7942_1346, SYNPCC7942_1180, SYNPCC7942_1415, SYNPCC7942_1343, SYNPCC7942_1976, SYNPCC7942_1977, SYNPCC7942_2092, SYNPCC7942_2091, SYNPCC7942_2093, SYNPCC7942_2094, HS08459, HS11253, HS09641, HS03332, HS03864, HS07258, HS09799, HS09048, G66-32694, HS08339, HS00422, HS00036, HS00035, HS00034, HS00033, HS00032, HS00031, HS00030, HS00112, HS05364, HS03370, HS16402, HS05385, HS06589, HS04297, HS09632, HS00037, HS05206, G66-33023, HS10204, HS05539, HS04875, HS14193, HS06786, HS07466, HS09335, HS01908, HS09208, HS06175, HS00843, HS04271, HS01679, HS09306, HS03223, HS07729, EG12083, EG12084, EG12086, EG11774, EG12087, EG12089, EG12093, EG11773, EG12092, EG12091, EG12090, EG12088, EG12082, HS10326, EG12183, EG12414, EG12415, EG12416, EG10642, EG12153, BSU35710, BSU35700, G185E-5445, G-44675, BSU38530, G-44692, G-44722, BSU38510